Reactions with no subsystem in an organism or community that the file does not name (part 2 of 2)
Subsystem of GCF_964063385.1_Latilactobacillus_curvatus_J116_protein_gapfilled_noO2_appliedMedium (Shinzen31/content), a genome-scale metabolic model of an organism or community that the file does not name. It holds 201 reactions and 151 genes.

- cardiolipin tetraoctadecanoyl + H2O <-> 1,2-dioctadecanoyl-sn-glycerol 3-phosphate + Phosphatidylglycerol dioctadecanoyl in the cytosol. cardiolipin hydrolase (periplasm, n-C18:0), no gene assigned.
- 1,2-dioctadecanoyl-sn-glycerol 3-phosphate + H2O <-> 2 H+ + ocdca + 1-octadecanoyl-sn-glycerol 3-phosphate in the cytosol. Phospholipase A2 (phosphatidate, n-C18:0) (periplasm) (EC 3.1.1.4), no gene assigned.
- 0.01 ergosterol-ester + H2O <-> 0.02 Palmitate + 0.03 ocdca + 0.01 Ergosterol + 0.015 Myristic acid + 0.655 hexadecenoate + 0.01 hexacosanoate + 0.27 octadecenoate in the cytosol. ergosterol ester hydrolase, yeast-specific, no gene assigned.
- 2 NADPH + 3 H+ + Malonyl-CoA + Palmitate -> H2O + 2 NADP + CoA + CO2 + ocdca in the cytosol. fatty acid synthase (n-C18:0), no gene assigned.
- H2O + phosphatidylethanolamine dioctadecanoyl <-> 3 H+ + ocdca + L-2-Lysophosphatidylethanolamine in the cytosol. Phospholipase A2 (phosphatidylethanolamine, n-C18:0) (periplasm) (EC 3.1.1.4), no gene assigned.
- Acyl-CoA + Ergosterol <-> CoA + ergosterol-ester in the cytosol. Sterol O-acyltransferase 1, no gene assigned.
- 3 NADPH + O2 + 4 H+ + Malonyl-CoA + Myristic acid <-> 3 H2O + 3 NADP + CoA + CO2 + hexadecenoate in the cytosol. fatty acid synthase (n-C16:1), no gene assigned.
- 13 NADPH + Acetyl-CoA + 19 H+ + 7 Malonyl-CoA <-> 6 H2O + 13 NADP + 8 CoA + 7 CO2 + hexadecenoate in the cytosol. b-ketoacyl synthetase (n-C16:1), no gene assigned.
- 15 NADPH + Acetyl-CoA + 22 H+ + 8 Malonyl-CoA <-> 7 H2O + 15 NADP + 9 CoA + 8 CO2 + octadecenoate in the cytosol. b-ketoacyl synthetase (n-C18:1), no gene assigned.
- CTP + 1,2-dioctadecanoyl-sn-glycerol 3-phosphate -> PPi + H+ + CDP-1,2-dioctadecanoylglycerol in the cytosol. CDP-diacylglycerol synthetase (n-C18:0) (EC 2.7.7.41), encoded by WP_126133412.1.
- ATP + 1,2-Diacyl-sn-glycerol dioctadecanoyl <-> ADP + 1,2-dioctadecanoyl-sn-glycerol 3-phosphate in the cytosol. diacylglycerol kinase (n-C18:0) (EC 2.7.1.107), no gene assigned.
- Glycerol-3-phosphate + CDP-1,2-didodecanoylglycerol <-> Phosphatidylglycerophosphate didodecanoyl + CMP in the cytosol. Phosphatidylglycerol synthase (n-C12:0) (EC 2.7.8.5), encoded by WP_004270254.1.
- Glycerol-3-phosphate + CDP-1,2-diisotetradecanoylglycerol <-> Diisotetradecanoylphosphatidylglycerophosphate + CMP in the cytosol. isotetradecanoyl-CDPdiacylglycerol:sn-glycerol-3-phosphate 3-phosphatidyltransferase (EC 2.7.8.5), encoded by WP_004270254.1.
- Glycerol-3-phosphate + CDP-1,2-dioctadec-11-enoylglycerol <-> Phosphatidylglycerophosphate dioctadec-11-enoyl + CMP in the cytosol. Phosphatidylglycerol synthase (n-C18:1) (EC 2.7.8.5), encoded by WP_004270254.1.
- Glycerol-3-phosphate + CDP-1,2-ditetradecanoylglycerol <-> Phosphatidylglycerophosphate ditetradecanoyl + CMP in the cytosol. Phosphatidylglycerol synthase (n-C14:0) (EC 2.7.8.5), encoded by WP_004270254.1.
- CDP-1,2-diisopentadecanoylglycerol + Glycerol-3-phosphate <-> Diisopentadecanoylphosphatidylglycerophosphate + CMP in the cytosol. isopentadecanoyl-CDPdiacylglycerol:sn-glycerol-3-phosphate 3-phosphatidyltransferase (EC 2.7.8.5), encoded by WP_004270254.1.
- Isotetradecanoyllipoteichoic acid (n=24), linked, unsubstituted + 24 UDP-glucose <-> Isotetradecanoyllipoteichoic acid (n=24), linked, glucose substituted + 24 UDP in the cytosol. isotetradecanoyl-lipoteichoic acid synthesis (n=24), linked, glucose substituted (EC 2.4.1.52), encoded by WP_254676315.1.
- Succinylbenzoate + ATP + CoA <-> Succinylbenzoyl-CoA + ADP + Phosphate in the cytosol. RXN-7614 (EC 6.2.1.26), no gene assigned.
- Succinylbenzoyl-CoA -> CoA + 1-4-Dihydroxy-2-naphthoate in the cytosol. O-Succinylbenzoyl-CoA 1,4-dihydroxy-2-naphthoate-lyase (EC 4.1.3.36), no gene assigned.
- 37 1-4-Dihydroxy-2-naphthoate + 14 Farnesylfarnesylgeraniol <-> 27 CO2 + 14 PPi + 135 H+ + 47 2dmmq7 in the cytosol. R05617_c, no gene assigned.
- 2 H+ + 3 THF-L-glutamate <-> 3 Tetrahydrofolate + Poly-L-glutamate in the cytosol. R04242_c, no gene assigned.
- 5-Hydroxyisourate + H2O -> (R)-Allantoin + CO2 + H+ in the cytosol. rxn04132, no gene assigned.
- 2-Oxoglutarate + H+ + Isochorismate -> SHCHC + CO2 + Pyruvate in the cytosol. menaquinone biosynthesis protein-related (EC 2.5.1.64, 4.1.1.71, 4.1.3.-), no gene assigned.
- 0.516638 dCTP + 0.516638 dATP + 0.516638 dGTP + 0.516638 TTP -> DNA + 2.06655 PPi in the cytosol. DNA synthesis, encoded by WP_367370500.1 or WP_004270801.1 or (WP_004270304.1 and WP_004265858.1 and WP_076786702.1 and WP_076789661.1 and WP_004265316.1 and WP_076786933.1 and WP_039098095.1 and WP_004270407.1 and WP_148484748.1 and WP_076786858.1 and WP_004270404.1 and WP_076786709.1 and WP_076786504.1 and WP_148484804.1 and WP_089541918.1).
- H+ + dATP + GMP <-> GDP + dADP in the cytosol. guanylate kinase (GMP:dATP), encoded by WP_111447743.1.
- 1,2-Diacyl-sn-glycerol dioctadecanoyl + UDP-glucose <-> Monoglucosyl-1,2 distearoylglycerol + UDP in the cytosol. stearoyl-UDP-glucosyltransferase (monoglucosyl), no gene assigned.
- UDP-glucose + Monoglucosyl-1,2 distearoylglycerol <-> Diglucosyl-1,2 distearoylglycerol + UDP in the cytosol. stearoyl-UDP-glucosyltransferase (diglucosyl), no gene assigned.
- 24 CDPglycerol + Diglucosyl-1,2 distearoylglycerol <-> 24 CMP + 24 H+ + Stearoyllipoteichoic acid (n=24), linked, unsubstituted in the cytosol. stearoyl-lipoteichoic acid synthesis (n=24), linked, unsubstituted (EC 2.7.8.12), no gene assigned.
- Stearoyllipoteichoic acid (n=24), linked, unsubstituted + 24 UDP-N-acetylglucosamine <-> Stearoyllipoteichoic acid (n=24), linked, N-acetyl-D-glucosamine + 24 UDP in the cytosol. stearoyl-lipoteichoic acid synthesis (n=24), linked, N-acetylglucosamine substituted (EC 2.7.8.-), encoded by WP_004270225.1.
- 24 ATP + 24 D-Alanine + Stearoyllipoteichoic acid (n=24), linked, unsubstituted -> Stearoyllipoteichoic acid (n=24), linked, D-alanine substituted + 24 PPi + 24 AMP + 48 H+ in the cytosol. stearoyl-lipoteichoic acid synthesis (n=24), unlinked, D-alanine substituted, encoded by WP_116843709.1.
- 24 UDP-glucose + Stearoyllipoteichoic acid (n=24), linked, unsubstituted <-> Stearoyllipoteichoic acid (n=24), linked, glucose substituted + 24 UDP in the cytosol. stearoyl-lipoteichoic acid synthesis (n=24), linked, glucose substituted (EC 2.4.1.52), encoded by WP_254676315.1.
- Dihydrolipoamide + NAD <-> Lipoamide + NADH + H+ in the cytosol. Dihydrolipoamide:NAD+ oxidoreductase (EC 1.8.1.4), encoded by WP_076786845.1.
- 45 CDPglycerol + N-Acetyl-beta-D-mannosaminyl-1,4-N-acetyl-D- glucosaminyldiphosphoundecaprenol <-> 45 CMP + 45 H+ + Prenol-45n teichoic acid in the cytosol. CDP-glycerol:poly(glycerophosphate) glycerophosphotransferase (EC 2.7.8.12), no gene assigned.
- Prenol-45n teichoic acid + 45 ATP + 45 D-Alanine -> Prenol-45n teichoic acid-alanine substituted + 45 PPi + 45 AMP + 90 H+ in the cytosol. D-alanine-poly(phosphoribitol) ligase (EC 6.1.1.13), encoded by WP_367370362.1 and WP_116843709.1 and WP_116843710.1.
- 45 UDP-glucose + Prenol-45n teichoic acid <-> Prenol-45n teichoic acid-glucose substituted + 45 UDP in the cytosol. Poly(glycerol-phosphate) alpha-glucosyltransferase (EC 2.4.1.52), encoded by WP_254676315.1.
- two linked disacharide pentapeptide and tetrapeptide murein units (uncrosslinked, middle of chain) + H2O <-> D-Alanine + two linked disacharide tetrapeptide murein units (uncrosslinked, middle of chain) in the cytosol. murein D,D-carboxypeptidase (murein5p4p) (periplasm) (EC 3.4.16.4), encoded by WP_081394488.1.
- 24 D-Alanine + Isoheptadecanoyllipoteichoic acid (n=24), linked, unsubstituted + 24 ATP -> 24 AMP + Isoheptadecanoyllipoteichoic acid (n=24), linked, D-alanine substituted + 24 PPi + 48 H+ in the cytosol. isoheptadecanoyl-lipoteichoic acid synthesis (n=24), unlinked, D-alanine substituted, encoded by WP_116843709.1.
- 24 ATP + 24 D-Alanine + Isotetradecanoyllipoteichoic acid (n=24), linked, unsubstituted -> Isotetradecanoyllipoteichoic acid (n=24), linked, D-alanine substituted + 24 PPi + 24 AMP + 48 H+ in the cytosol. isotetradecanoyl-lipoteichoic acid synthesis (n=24), unlinked, D-alanine substituted, encoded by WP_116843709.1.
- 24 ATP + 24 D-Alanine + Anteisopentadecanoyllipoteichoic acid (n=24), linked, unsubstituted -> Anteisopentadecanoyllipoteichoic acid (n=24), linked, D-alanine substituted + 24 PPi + 24 AMP + 47 H+ in the cytosol. anteisopentadecanoyl-lipoteichoic acid synthesis (n=24), unlinked, D-alanine substituted, encoded by WP_116843709.1.
- two disacharide linked murein units, pentapeptide crosslinked tetrapeptide (A2pm->D-ala) (middle of chain) + H2O <-> D-Alanine + two disacharide linked murein units, tetrapeptide corsslinked tetrapeptide (A2pm->D-ala) (middle of chain) in the cytosol. murein D,D-carboxypeptidase (murein5px4p) (periplasm) (EC 3.4.16.4), encoded by WP_081394488.1.
- Isopentadecanoyllipoteichoic acid (n=24), linked, unsubstituted + 24 ATP + 24 D-Alanine -> Isopentadecanoyllipoteichoic acid (n=24), linked, D-alanine substituted + 24 PPi + 24 AMP + 48 H+ in the cytosol. isopentadecanoyl-lipoteichoic acid synthesis (n=24), unlinked, D-alanine substituted, encoded by WP_116843709.1.
- Anteisoheptadecanoyllipoteichoic acid (n=24), linked, unsubstituted + 24 ATP + 24 D-Alanine -> Anteisoheptadecanoyllipoteichoic acid (n=24), linked, D-alanine substituted + 24 PPi + 24 AMP + 48 H+ in the cytosol. anteisoheptadecanoyl-lipoteichoic acid synthesis (n=24), unlinked, D-alanine substituted, encoded by WP_116843709.1.
- UDP-N-acetylmuramoyl-L-alanyl-D-gamma-glutamyl-meso-2,6-diaminopimelate-D-alanine + H2O <-> D-Alanine + UDP-N-acetylmuramoyl-L-alanyl-D-gamma-glutamyl-meso-2-6-diaminopimelate in the cytosol. UDP-N-acetylmuramoyl-L-alanyl-D-gamma-glutamyl-meso-2,6-diaminopimelate-D-alanine L,D-carboxypeptidase, encoded by WP_367370316.1.
- 24 ATP + 24 D-Alanine + Myristoyllipoteichoic acid (n=24), linked, unsubstituted -> Myristoyllipoteichoic acid (n=24), linked, D-alanine substituted + 24 PPi + 24 AMP + 50 H+ in the cytosol. myristoyl-lipoteichoic acid synthesis (n=24), unlinked, D-alanine substituted, encoded by WP_116843709.1.
- 24 ATP + 24 D-Alanine + Palmitoyllipoteichoic acid (n=24), linked, unsubstituted -> Palmitoyllipoteichoic acid (n=24), linked, D-alanine substituted + 24 PPi + 24 AMP + 48 H+ in the cytosol. palmitoyl-lipoteichoic acid synthesis (n=24), unlinked, D-alanine substituted, encoded by WP_116843709.1.
- 24 ATP + 24 D-Alanine + Isohexadecanoyllipoteichoic acid (n=24), linked, unsubstituted -> Isohexadecanoyllipoteichoic acid (n=24), linked, D-alanine substituted + 24 PPi + 24 AMP + 48 H+ in the cytosol. isohexadecanoyl-lipoteichoic acid synthesis (n=24), unlinked, D-alanine substituted, encoded by WP_116843709.1.
- two disacharide linked murein units, tetrapeptide corsslinked tetrapeptide (A2pm->D-ala) (middle of chain) + H2O <-> two linked disacharide tetrapeptide murein units (uncrosslinked, middle of chain) in the cytosol. murein D,D-endopeptidase (murein4px4p) (periplasm), encoded by WP_081394488.1.
- 1,2-dioctadec-11-enoyl-sn-glycerol 3-phosphate + CTP -> CDP-1,2-dioctadec-11-enoylglycerol + PPi + H+ in the cytosol. CDP-diacylglycerol synthetase (n-C18:1) (EC 2.7.7.41), encoded by WP_126133412.1.
- 1,2-diisotetradecanoyl-sn-glycerol 3-phosphate + CTP -> CDP-1,2-diisotetradecanoylglycerol + PPi + H+ in the cytosol. isotetradecanoyl-phosphatidate cytidylyltransferase (EC 2.7.7.41), encoded by WP_126133412.1.
- 1,2-ditetradecanoyl-sn-glycerol 3-phosphate + CTP -> CDP-1,2-ditetradecanoylglycerol + PPi + H+ in the cytosol. CDP-diacylglycerol synthetase (n-C14:0) (EC 2.7.7.41), encoded by WP_126133412.1.
- 1,2-dianteisoheptadecanoyl-sn-glycerol 3-phosphate + CTP -> PPi + H+ + CDP-1,2-dianteisoheptadecanoylglycerol in the cytosol. anteisoheptadecanoyl-phosphatidate cytidylyltransferase (EC 2.7.7.41), encoded by WP_126133412.1.
- 2-Oxo acid + H+ <-> RCHO + CO2 in the cytosol. 2-oxo-acid carboxy-lyase (aldehyde-forming) (EC 4.1.1.1), no gene assigned.
- Isohexadecanoyllipoteichoic acid (n=24), linked, unsubstituted + 24 UDP-glucose <-> Isohexadecanoyllipoteichoic acid (n=24), linked, glucose substituted + 24 UDP in the cytosol. isohexadecanoyl-lipoteichoic acid synthesis (n=24), linked, glucose substituted (EC 2.4.1.52), encoded by WP_254676315.1.
- 30 UDP-N-acetyl-D-galactosamine + H2O + 30 UDP-glucose <-> tcam + 30 UDP + 30 H+ + 30 UMP in the cytosol. TECA4S, no gene assigned.
- 30 H2O + 30 UDP-glucose + 30 UDP-N-acetyl-D-galactosamine <-> 30 UDP + 60 H+ + 30 UMP + tcam in the cytosol. minor teichoic acid synthesis (n=30), no gene assigned.
- H2O + 5-Hydroxyisourate -> CO2 + H+ + Allantoin in the cytosol. rxn04133, no gene assigned.
- 0.524959 ATP + 0.647183 GTP + 0.398729 CTP + 0.430787 UTP -> mRNA + 2.00166 PPi in the cytosol. mRNA synthesis, encoded by (WP_367370422.1 or WP_076786311.1) and WP_004265793.1 and WP_035186103.1 and WP_039099449.1 and WP_367370406.1 and WP_004270221.1 and (WP_367370422.1 or WP_076786311.1) and WP_076787239.1 and WP_367370405.1.
- NADP -> ATP + NAD in the cytosol. RXNBWI-17, no gene assigned.
- 1,2-didodecanoyl-sn-glycerol 3-phosphate + CTP -> CDP-1,2-didodecanoylglycerol + PPi + H+ in the cytosol. CDP-diacylglycerol synthetase (n-C12:0) (EC 2.7.7.41), encoded by WP_126133412.1.
- Undecaprenyl-diphospho-N-acetylmuramoyl-(N-acetylglucosamine)-L-alanyl-D-glutamyl-L-lysyl-D-alanyl-D-alanine + ATP + NH3 -> Undecaprenyl-diphospho-N-acetylmuramoyl-(N-acetylglucosamine)-L-alanyl-D-glutaminyl-L-lysyl-D-alanyl-D-alanine + ADP + Phosphate + H+ in the cytosol. Undecaprenyl-diphospho-N-acetylmuramoyl-(N-acetylglucosamine)- (EC 6.3.1.2), encoded by WP_076786736.1.
- H2O + Salicin-6P -> D-glucose-6-phosphate + Saligenin in the cytosol. 6-phospho-beta-glucosidase, encoded by WP_076786398.1 or WP_253733216.1 or WP_004270578.1 or WP_035186699.1.
- D-glucose-6-phosphate <-> D-fructose-6-phosphate in the cytosol. D-glucose-6-phosphate aldose-ketose-isomerase (EC 5.3.1.9), encoded by WP_004265399.1.
- D-mannose-6-phosphate <-> D-fructose-6-phosphate in the cytosol. D-mannose-6-phosphate aldose-ketose-isomerase (EC 5.3.1.8), encoded by WP_076787669.1.
- H2O + Arbutin-6P <-> D-glucose-6-phosphate + Quinol in the cytosol. Arbutin 6-phosphate glucohydrolase (EC 3.2.1.86), encoded by WP_076786398.1 or WP_253733216.1 or WP_004270578.1 or WP_035186699.1.
- 1,2-ditetradec-7-enoyl-sn-glycerol 3-phosphate + CTP -> PPi + H+ + CDP-1,2-ditetradec-7-enoylglycerol in the cytosol. CDP-diacylglycerol synthetase (n-C14:1) (EC 2.7.7.41), encoded by WP_126133412.1.
- 1,2-dihexadec-9-enoyl-sn-glycerol 3-phosphate + CTP -> PPi + H+ + CDP-1,2-dihexadec-9-enoylglycerol in the cytosol. CDP-diacylglycerol synthetase (n-C16:1) (EC 2.7.7.41), encoded by WP_126133412.1.
- 24 UDP-glucose + Palmitoyllipoteichoic acid (n=24), linked, unsubstituted <-> Palmitoyllipoteichoic acid (n=24), linked, glucose substituted + 24 UDP in the cytosol. palmitoyl-lipoteichoic acid synthesis (n=24), linked, glucose substituted (EC 2.4.1.52), encoded by WP_254676315.1.
- 24 UDP-N-acetylglucosamine + Isotetradecanoyllipoteichoic acid (n=24), linked, unsubstituted <-> Isotetradecanoyllipoteichoic acid (n=24), linked, N-acetyl-D-glucosamine + 24 UDP in the cytosol. isotetradecanoyl-lipoteichoic acid synthesis (n=24), linked, N-acetylglucosamine substituted (EC 2.7.8.-), encoded by WP_004270225.1.
- CoproporphyrinogenIII + 6 NADP <-> Coproporphyrin III + 6 NADPH in the cytosol. coproporphyrinogen III oxidase, no gene assigned.
- Glyoxalate + NH3 -> Iminoglycine + H2O in the cytosol. RXN-13329, no gene assigned.
- Myristoyllipoteichoic acid (n=24), linked, unsubstituted + 24 UDP-N-acetylglucosamine <-> Myristoyllipoteichoic acid (n=24), linked, N-acetyl-D-glucosamine + 24 UDP in the cytosol. myristoyl-lipoteichoic acid synthesis (n=24), linked, N-acetylglucosamine substituted (EC 2.7.8.-), encoded by WP_004270225.1.
- N-Acetyl-D-glucosamine(anhydrous)N-Acetylmuramyl-tripeptide + H2O <-> L-alanine-D-glutamate-meso-2,6-diaminoheptanedioate + N-Acetyl-D-glucosamine(anhydrous)N-Acetylmuramic acid in the cytosol. N-Acetyl-D-glucosamine(anhydrous)N-Acetylmuramyl-tripeptide amidase, encoded by WP_367370517.1.
- 1,6-anhydrous-N-Acetylmuramyl-tripeptide + H2O <-> 1,6-anhydrous-N-Acetylmuramate + L-alanine-D-glutamate-meso-2,6-diaminoheptanedioate in the cytosol. anhydrous-N-Acetylmuramyl-tripeptide amidase, encoded by WP_367370517.1.
- 1,6-anhydrous-N-Acetylmuramyl-tetrapeptide + H2O <-> L-alanine-D-glutamate-meso-2,6-diaminoheptanedioate-D-alanine + 1,6-anhydrous-N-Acetylmuramate in the cytosol. anhydrous-N-Acetylmuramyl-tetrapeptide amidase, encoded by WP_367370517.1.
- N-Acetyl-D-glucosamine(anhydrous)N-Acetylmuramyl-tetrapeptide + H2O <-> L-alanine-D-glutamate-meso-2,6-diaminoheptanedioate-D-alanine + N-Acetyl-D-glucosamine(anhydrous)N-Acetylmuramic acid in the cytosol. N-Acetyl-D-glucosamine(anhydrous)N-Acetylmuramyl-tetrapeptide amidase, encoded by WP_367370517.1.
- Dihydromonacolin L -> 11 NADPH + S-Adenosyl-L-methionine + Acetyl-CoA + 10 H+ + 8 Malonyl-CoA in the cytosol. acyl-CoA:malonyl-CoA C-acyltransferase (decarboxylating, oxoacyl- (EC 2.3.1.161), no gene assigned.
- 7 ATP + 14 NADPH + 8 Acetyl-CoA + 14 H+ <-> d + 6 H2O + 14 NADP + 7 ADP + 7 Phosphate + 8 CoA in the cytosol. Lumped Palmitate (16:0) Synthesis, no gene assigned.
- 8 NADH + PPi + AMP + 9 Acetyl-CoA + 9 H+ + 8 FADH2 -> 8 H2O + ATP + 8 NAD + 9 CoA + 8 FAD + ocdca in the cytosol. Fatty acid oxidation (octadecanoate), no gene assigned.
- NH3 + ribose-5-phosphate + Glyceraldehyde3-phosphate -> 4 H2O + Phosphate + Pyridoxal phosphate + H+ in the cytosol. pyridoxal 5'-phosphate synthase (glutamine hydrolyzing) (EC 4.3.3.6), no gene assigned.
- 1,2-dihexadecanoyl-sn-glycerol 3-phosphate + CTP -> PPi + H+ + CDP-1,2-dihexadecanoylglycerol in the cytosol. CDP-diacylglycerol synthetase (n-C16:0) (EC 2.7.7.41), encoded by WP_126133412.1.
- ATP + D-Fructose -> ADP + H+ + D-fructose-6-phosphate in the cytosol. ATP:D-fructose 6-phosphotransferase (EC 2.7.1.1, 2.7.1.4), encoded by WP_004270509.1 or WP_116843800.1.
- 24 UDP-glucose + Myristoyllipoteichoic acid (n=24), linked, unsubstituted <-> Myristoyllipoteichoic acid (n=24), linked, glucose substituted + 24 UDP in the cytosol. myristoyl-lipoteichoic acid synthesis (n=24), linked, glucose substituted (EC 2.4.1.52), encoded by WP_254676315.1.
- NADH + H+ + 2-Demethylmenaquinone 8 -> NAD + 2-Demethylmenaquinol 8 in the cytosol. quinone reductase (EC 1.6.5.2, 1.6.5.3), encoded by WP_004270598.1.
- Ala-Leu + H2O -> L-Alanine + L-Leucine in the cytosol. aminopeptidase (EC 3.4.13.18), encoded by WP_004270776.1.
- H2O + 1,3-Bisphospho-D-glycerate -> Phosphate + H+ + 3-Phosphoglycerate in the cytosol. 3-Phospho-D-glyceroyl phosphate phosphohydrolase (EC 3.6.1.7), encoded by WP_081303837.1.
- Dextrin + 5 H2O -> 6 D-Glucose in the cytosol. Maltodextrin glucosidase (dextrin), encoded by WP_275781824.1.
- 0.246 ATP + 0.239 GTP + 0.259 CTP + 0.258 UTP + 0.254 dATP + 0.246 dGTP + 0.268 dCTP + 0.259 TTP <-> Nucleic_acids in the cytosol. Nucleic acid synthesis c, no gene assigned.
- Isopentenyldiphosphate + pendp -> PPi + H+ + all-trans-Hexaprenyl diphosphate in the cytosol. PPTT (EC 2.5.1.-, 2.5.1.33), encoded by WP_076786568.1 or WP_004270860.1.
- all-trans-Hexaprenyl diphosphate + Isopentenyldiphosphate -> PPi + H+ + all-trans-Heptaprenyl diphosphate in the cytosol. trans-hexaprenyltranstransferase (EC 2.5.1.-, 2.5.1.30), encoded by WP_004270860.1 and WP_076786568.1.
- 1,2-diisoheptadecanoyl-sn-glycerol 3-phosphate + CTP -> PPi + H+ + CDP-1,2-diisoheptadecanoylglycerol in the cytosol. isoheptadecanoyl-phosphatidate cytidylyltransferase (EC 2.7.7.41), encoded by WP_126133412.1.
- 24 UDP-N-acetylglucosamine + Isopentadecanoyllipoteichoic acid (n=24), linked, unsubstituted <-> Isopentadecanoyllipoteichoic acid (n=24), linked, N-acetyl-D-glucosamine + 24 UDP in the cytosol. isopentadecanoyl-lipoteichoic acid synthesis (n=24), linked, N-acetylglucosamine substituted (EC 2.7.8.-), encoded by WP_004270225.1.
- 1,2-diisopentadecanoyl-sn-glycerol 3-phosphate + CTP -> PPi + H+ + CDP-1,2-diisopentadecanoylglycerol in the cytosol. isopentadecanoyl-phosphatidate cytidylyltransferase (EC 2.7.7.41), encoded by WP_126133412.1.
- H2O + dIMP -> Deoxyinosine + Phosphate in the cytosol. 5'-nucleotidase (dIMP) (EC 3.1.3.5), encoded by WP_004265951.1.
- three disacharide linked murein units (tetrapeptide crosslinked tetrapeptide (A2pm->D-ala) & tetrapeptide corsslinked tetrapeptide (A2pm->D-ala)) (middle of chain) + H2O <-> three disacharide linked murein units (tetrapeptide crosslinked tetrapeptide (A2pm->D-ala), one uncrosslinked tetrapaptide) (middle of chain) in the cytosol. murein D,D-endopeptidase (murein4px4px4p) (periplasm), encoded by WP_081394488.1.
- 24 UDP-N-acetylglucosamine + Isohexadecanoyllipoteichoic acid (n=24), linked, unsubstituted <-> Isohexadecanoyllipoteichoic acid (n=24), linked, N-acetyl-D-glucosamine + 24 UDP in the cytosol. isohexadecanoyl-lipoteichoic acid synthesis (n=24), linked, N-acetylglucosamine substituted (EC 2.7.8.-), encoded by WP_004270225.1.
- L-Lactate + Ubiquinone-8 -> Pyruvate + Ubiquinol-8 in the cytosol. lactate oxidation (EC 1.1.2.3), encoded by WP_004270763.1.
- NAD + TTP -> NADP + H+ + dTDP in the cytosol. NAD kinase (dTTP) (EC 2.7.1.23), encoded by WP_056965921.1.
- H2O + cellobiose 6-phoshate -> D-Glucose + D-glucose-6-phosphate in the cytosol. 6-phospho-beta-D-glucosyl-(1->4)-D-glucose 6-phosphoglucohydrolase (EC 3.2.1.86), encoded by WP_076786398.1 or WP_253733216.1 or WP_004270578.1 or WP_035186699.1.